Enterobacter_6 (cgj-tang/MAMBO_MCMC_run): genome-scale metabolic model of an organism or community that the file does not name
File Enterobacter_6.xml in the GitHub repository cgj-tang/MAMBO_MCMC_run.

The model has 1589 reactions, 1272 metabolites and 1181 genes. Metabolites by compartment: cytosol_0 1114, extracellular_0 158.
The model file names no subsystems; reactions are grouped by the subsystem or pathway that their identifiers have in BiGG, VMH, KEGG or MetaCyc, so a group may be only a fragment of its pathway.

Subsystems (reactions, genes):
- Reactions with no subsystem: 450, 284
- Transport: 202, 314
- Exchange and demand reactions: 161, 0
- Purine metabolism: 72, 58
- Pyrimidine metabolism: 64, 45
- Fatty acid biosynthesis: 32, 18
- Arginine and proline metabolism: 28, 28
- Glycine, serine and threonine metabolism: 26, 34
- Porphyrin and chlorophyll metabolism: 24, 16
- Cysteine and methionine metabolism: 21, 20
- Glycolysis / Gluconeogenesis: 21, 38
- Phenylalanine, tyrosine and tryptophan biosynthesis: 20, 21
- Alanine, aspartate and glutamate metabolism: 18, 29
- Lipopolysaccharide biosynthesis: 18, 16
- Fatty acid elongation: 18, 7
- Pentose phosphate pathway: 18, 26
- Pentose and glucuronate interconversions: 17, 18
- Amino sugar and nucleotide sugar metabolism: 15, 14
- Starch and sucrose metabolism: 15, 16
- Folate biosynthesis: 15, 12
- Ubiquinone and other terpenoid-quinone biosynthesis: 15, 16
- Nicotinate and nicotinamide metabolism: 15, 16
- Histidine metabolism: 14, 12
- Pyruvate metabolism: 14, 21
- Terpenoid backbone biosynthesis: 13, 6
- Vitamin B6 metabolism: 12, 12
- Pantothenate and CoA biosynthesis: 12, 11
- Citrate cycle (TCA cycle): 11, 13
- Valine, leucine and isoleucine biosynthesis: 10, 10
- Fructose and mannose metabolism: 10, 11
- Galactose metabolism: 10, 9
- Tyrosine metabolism: 10, 8
- Lysine biosynthesis: 9, 8
- Propanoate metabolism: 8, 10
- Glyoxylate and dicarboxylate metabolism: 8, 16
- Glutathione metabolism: 8, 16
- Thiamine metabolism: 7, 6
- Valine, leucine and isoleucine degradation: 7, 8
- One carbon pool by folate: 7, 6
- Riboflavin metabolism: 7, 4
- Streptomycin biosynthesis: 6, 4
- Phenylalanine metabolism: 6, 8
- Peptidoglycan biosynthesis: 6, 4
- Ascorbate and aldarate metabolism: 6, 5
- Glycerophospholipid metabolism: 5, 6
- Inositol phosphate metabolism: 5, 4
- Biotin metabolism: 5, 6
- Glycerolipid metabolism: 4, 9
- Fatty Acid Degradation: 4, 7
- Sulfur metabolism: 4, 5
- Nitrogen metabolism: 4, 7
- Taurine and hypotaurine metabolism: 3, 4
- Lysine degradation: 3, 2
- Butanoate metabolism: 3, 2
- Naphthalene degradation: 3, 1
- D-Glutamine and D-glutamate metabolism: 3, 3
- Methane metabolism: 3, 6
- superpathway of chorismate metabolism: 3, 3
- beta-Alanine metabolism: 3, 3
- Synthesis and degradation of ketone bodies: 2, 3
- Biosynthesis of siderophore group nonribosomal peptides: 2, 4
- D-Alanine metabolism: 2, 4
- Carbon fixation in photosynthetic organisms: 2, 8
- long-chain fatty acid activation: 2, 1
- Butirosin and neomycin biosynthesis: 2, 2
- aerobic respiration I (cytochrome c): 2, 10
- glycerol-3-phosphate to cytochrome bo oxidase electron transfer: 2, 3
- Lipid A-core biosynthesis (E. coli K-12): 2, 2
- Lipoic acid metabolism: 1, 2
- Polycyclic aromatic hydrocarbon degradation: 1, 1
- spermine and spermidine degradation I: 1, 1
- arsenic detoxification (mammals): 1, 3
- pentose phosphate pathway (oxidative branch) I: 1, 1
- S-adenosyl-L-methionine cycle I: 1, 1
- superoxide radicals degradation: 1, 3
- trehalose biosynthesis I: 1, 1
- Selenocompound metabolism: 1, 1
- TCA cycle VII (acetate-producers): 1, 1
- Dioxin degradation: 1, 1
- glycerol degradation I: 1, 1
- superpathway of (Kdo)2-lipid A biosynthesis: 1, 1
- pyruvate fermentation to hexanol (engineered): 1, 1
- superpathway of phospholipid biosynthesis I (bacteria): 1, 3
- ATP biosynthesis: 1, 9
- sedoheptulose bisphosphate bypass: 1, 1
- superpathway of methylglyoxal degradation: 1, 2
- Cyanoamino acid metabolism: 1, 4
- pyruvate to cytochrome bo oxidase electron transfer: 1, 1
- superpathway of purine nucleotides de novo biosynthesis II: 1, 1
- L-lysine biosynthesis I: 1, 3
- superpathway of histidine, purine, and pyrimidine biosynthesis: 1, 1
- glucose and glucose-1-phosphate degradation: 1, 1
- enterobacterial common antigen biosynthesis: 1, 1
- Carbon fixation pathways in prokaryotes: 1, 9
- (aminomethyl)phosphonate degradation: 1, 2
- aminopropanol phosphate biosynthesis II: 1, 0
- Tropane, piperidine and pyridine alkaloid biosynthesis: 1, 0
- L-leucine degradation I: 1, 0

Biomass reaction GramNegativeBiomass auto biomass: 35.5403 H2O + 40.1102 ATP + 0.00309647 NAD + 0.00309647 NADP + 0.00309647 CoA + 0.00309647 FAD + 0.00309647 Pyridoxal phosphate + 0.00309647 S-Adenosyl-L-methionine + 0.219088 L-Glutamate + 0.00309647 Heme + 0.00309647 Mn2+ + 0.50987 Glycine + 0.00309647 Zn2+ + 0.427934 L-Alanine + 0.135407 GTP + 0.285438 L-Lysine + 0.200831 L-Aspartate + 0.00309647 GSH + 0.00309647 Sulfate + 0.246697 L-Arginine + 0.0841036 CTP + 0.219088 L-Glutamine + 0.179456 L-Serine + 0.00309647 TPP + 0.00309647 Cu2+ + 0.127801 L-Methionine + 0.0908319 UTP + 0.00309647 Ca2+ + 0.0472019 L-Tryptophan + 0.154519 L-Phenylalanine + 0.120677 L-Tyrosine + 0.0761465 L-Cysteine + 0.00309647 Tetrahydrofolate + 0.00309647 Cl- + 0.375389 L-Leucine + 0.0145512 dATP + 0.00309647 Putrescine + 0.0792636 L-Histidine + 0.184355 L-Proline + 0.200831 L-Asparagine + 0.00309647 Co2+ + 0.352233 L-Valine + 0.211073 L-Threonine + 0.00309647 Calomide + 0.00309647 10-Formyltetrahydrofolate + 0.00309647 K+ + 0.00309647 Riboflavin + 0.0174886 dGTP + 0.00309647 Mg + 0.00309647 Spermidine + 0.241799 L-Isoleucine + 0.00309647 5-Methyltetrahydrofolate + 0.0174886 dCTP + 0.0145512 TTP + 0.00309647 Siroheme + 0.0250106 Bactoprenyl diphosphate + 0.00309647 Fe2+ + 0.00309647 fe3 + 0.00309647 ACP + 0.00309647 2-Demethylmenaquinone 8 + 0.0250106 core oligosaccharide lipid A + 0.00309647 Menaquinone 8 + 0.010648 phosphatidylethanolamine dioctadecanoyl + 0.010648 Phosphatidylglycerol dioctadecanoyl + 0.00309647 Ubiquinone-8 + 0.0250106 Peptidoglycan polymer (n subunits) + 0.010648 Diisoheptadecanoylphosphatidylethanolamine + 0.010648 Dianteisoheptadecanoylphosphatidylethanolamine + 0.010648 Diisoheptadecanoylphosphatidylglycerol + 0.010648 Dianteisoheptadecanoylphosphatidylglycerol + 0.010648 Stearoylcardiolipin (B. subtilis) + 0.010648 Isoheptadecanoylcardiolipin (B. subtilis) + 0.010648 Anteisoheptadecanoylcardiolipin (B. subtilis) + Protein biosynthesis + DNA replication + RNA transcription => 40 ADP + 39.9969 Phosphate + 0.484598 PPi + 40 H+ + 0.00309647 Dimethylbenzimidazole + 0.00309647 Cobinamide + Biomass + 0.00309647 apo-ACP + 0.0250106 Peptidoglycan polymer (n-1 subunits)